AGORA2 Escherichia coli 99 0815: ROS detoxification
Organism: Escherichia coli 99 0815
3 reactions and 13 genes.

1. Superoxide Dismutase, EC 1.15.1.1
   2 H+ + 2 superoxide => Hydrogen peroxide + O2  (cytosol)
   Genes: BC13_RS03225 or (WP_000007283.1 or BC13_RS14990) or (BC13_RS15035 or BC13_RS18960) or WP_001297064.1 or WP_001296937.1
   KEGG R00275; MetaNetX MNXR104498

2. hydrogen peroxide reductase (thioredoxin), EC 1.11.1.7
   Hydrogen peroxide + Reduced thioredoxin => 2 H2O + Oxidized thioredoxin  (cytosol)
   Genes: WP_001685195.1 or BC13_RS03630
   MetaNetX MNXR84323

3. Hydrogen-Peroxide:Hydrogen-Peroxide Oxidoreductase Ec:1.11.1.6
   2 Hydrogen peroxide => 2 H2O + O2  (cytosol)
   Genes: (WP_000488340.1 or BC13_RS03035 or BC13_RS18510 or BC13_RS14610) or (BC13_RS18510 or BC13_RS14610 or WP_000488340.1 or BC13_RS03035)
   MetaNetX MNXR1045

Genes: BC13_RS03225, WP_000007283.1, BC13_RS14990, BC13_RS15035, BC13_RS18960, WP_001297064.1, WP_001296937.1, WP_001685195.1, BC13_RS03630, WP_000488340.1, BC13_RS03035, BC13_RS18510, BC13_RS14610